# Histidine metabolism - Bacillus sp. SB49
KEGG pathway basb00340
Organism: Bacillus sp. SB49 (Prokaryotes > Bacteria > Bacilli > Bacillus)
The steps and any description are KEGG's general ones. This genome's genes are matched to them by orthology.
Class: Metabolism > Amino acid metabolism

[Histidine biosynthesis, PRPP => histidine (module M00026, complete in this genome)]
(1) 5-Phospho-alpha-D-ribose 1-diphosphate <=> 1-(5-Phospho-D-ribosyl)-ATP. 1-(5-Phospho-D-ribosyl)-ATP + Diphosphate <=> ATP + 5-Phospho-alpha-D-ribose 1-diphosphate (R01071, EC 2.4.2.17). Catalysed by ATP phosphoribosyltransferase: M662_14365; ATP phosphoribosyltransferase regulatory subunit: M662_14370.
(2) 1-(5-Phospho-D-ribosyl)-ATP => Phosphoribosyl-AMP. 1-(5-Phospho-D-ribosyl)-ATP + H2O <=> Phosphoribosyl-AMP + Diphosphate (R04035, EC 3.6.1.31). Catalysed by phosphoribosyl-AMP cyclohydrolase / phosphoribosyl-ATP pyrophosphohydrolase: M662_14335.
(3) Phosphoribosyl-AMP => 5-(5-Phospho-D-ribosylaminoformimino)-1-(5-phosphoribosyl)-imidazole-4-carboxamide. Phosphoribosyl-AMP + H2O <=> 5-(5-Phospho-D-ribosylaminoformimino)-1-(5-phosphoribosyl)-imidazole-4-carboxamide (R04037, EC 3.5.4.19). Catalysed by phosphoribosyl-AMP cyclohydrolase / phosphoribosyl-ATP pyrophosphohydrolase: M662_14335.
(4) 5-(5-Phospho-D-ribosylaminoformimino)-1-(5-phosphoribosyl)-imidazole-4-carboxamide <=> N-(5'-Phospho-D-1'-ribulosylformimino)-5-amino-1-(5''-phospho-D-ribosyl)-4-imidazolecarboxamide (R04640, EC 5.3.1.16). Catalysed by phosphoribosylformimino-5-aminoimidazole carboxamide ribotide isomerase: hisA (M662_14345).
(5) N-(5'-Phospho-D-1'-ribulosylformimino)-5-amino-1-(5''-phospho-D-ribosyl)-4-imidazolecarboxamide => D-erythro-1-(Imidazol-4-yl)glycerol 3-phosphate. N-(5'-Phospho-D-1'-ribulosylformimino)-5-amino-1-(5''-phospho-D-ribosyl)-4-imidazolecarboxamide + L-Glutamine <=> D-erythro-1-(Imidazol-4-yl)glycerol 3-phosphate + 1-(5'-Phosphoribosyl)-5-amino-4-imidazolecarboxamide + L-Glutamate (R04558, EC 4.3.2.10). Catalysed by imidazole glycerol-phosphate synthase subunit HisF: hisF (M662_14340); imidazole glycerol-phosphate synthase subunit HisH: hisH (M662_14350).
(6) D-erythro-1-(Imidazol-4-yl)glycerol 3-phosphate => 3-(Imidazol-4-yl)-2-oxopropyl phosphate. D-erythro-1-(Imidazol-4-yl)glycerol 3-phosphate <=> 3-(Imidazol-4-yl)-2-oxopropyl phosphate + H2O (R03457, EC 4.2.1.19). Catalysed by imidazoleglycerol-phosphate dehydratase: hisB (M662_14355).
(7) 3-(Imidazol-4-yl)-2-oxopropyl phosphate <=> L-Histidinol phosphate. L-Histidinol phosphate + 2-Oxoglutarate <=> 3-(Imidazol-4-yl)-2-oxopropyl phosphate + L-Glutamate (R03243, EC 2.6.1.9). Catalysed by histidinol-phosphate aminotransferase: M662_10305.
(8) L-Histidinol phosphate => L-Histidinol. L-Histidinol phosphate + H2O <=> L-Histidinol + Orthophosphate (R03013, EC 3.1.3.15). Catalysed by histidinol-phosphatase (PHP family): M662_00020, M662_02495, hisJ (M662_13345).
(9) L-Histidinol => L-Histidinal. L-Histidinol + NAD+ <=> L-Histidinal + NADH + H+ (R03012, EC 1.1.1.23). Catalysed by histidinol dehydrogenase: hisD (M662_14360).
(10) L-Histidinal => L-Histidine. L-Histidinal + H2O + NAD+ <=> L-Histidine + NADH + H+ (R01163, EC 1.1.1.23). Catalysed by histidinol dehydrogenase: hisD.

[Histidine degradation, histidine => N-formiminoglutamate => glutamate (module M00045, complete in this genome)]
(1) L-Histidine => Urocanate. L-Histidine <=> Urocanate + Ammonia (R01168, EC 4.3.1.3). Catalysed by histidine ammonia-lyase: hutH (M662_17050).
(2) Urocanate => 4-Imidazolone-5-propanoate. 4-Imidazolone-5-propanoate <=> Urocanate + H2O (R02914, EC 4.2.1.49). Catalysed by urocanate hydratase: hutU (M662_17045).
(3) 4-Imidazolone-5-propanoate => N-Formimino-L-glutamate. 4-Imidazolone-5-propanoate + H2O <=> N-Formimino-L-glutamate (R02288, EC 3.5.2.7). Catalysed by imidazolonepropionase: M662_17040.
(4) N-Formimino-L-glutamate => N-Formyl-L-glutamate. Reaction R02286. No gene is listed for this step.
(5) N-Formyl-L-glutamate => L-Glutamate. Reaction R00525. No gene is listed for this step.
- Alternative to steps 4-5: N-Formimino-L-glutamate => L-Glutamate. N-Formimino-L-glutamate + H2O <=> L-Glutamate + Formamide (R02285, EC 3.5.3.8). Catalysed by formiminoglutamase: hutG (M662_17035).

[Further reactions]
- Imidazole-4-acetaldehyde => Imidazole-4-acetate. Imidazole-4-acetaldehyde + NAD+ + H2O <=> Imidazole-4-acetate + NADH + H+ (R04065, EC 1.2.1.3). Catalysed by aldehyde dehydrogenase (NAD+): M662_03380, M662_04420, M662_11465.

[Modules complete in this genome]
- Histidine biosynthesis, PRPP => histidine (M00026)
- Histidine degradation, histidine => N-formiminoglutamate => glutamate (M00045)
